Path2Models BMID000000141084: Arginine and proline metabolism
Organism: Stackebrandtia nassauensis (strain DSM 44728 / NRRL B-16338 / NBRC 102104 / LLR-40K-21)
55 reactions and 81 genes.
The model assigns no subsystems; reactions are grouped by the KEGG pathway of their KEGG reaction, so a group may be only a fragment of its pathway. Arrows are two-way because the pipeline did not curate directions.

- H(+) + L-glutamine zwitterion + ADP + phosphate <-> NH4(+) + ATP + L-glutamate in the intracellular. L-Glutamate:ammonia ligase (ADP-forming) (EC 6.3.1.2), encoded by Snas_4822 or Snas_4896 or Snas_3965 or MetaCyc_GHHC_4856_MONOMER or MetaCyc_GHHC_4930_MONOMER.
- H2O + NAD(+) + L-glutamate <-> H(+) + NADH(2-) + NH4(+) + 2-oxoglutarate in the intracellular. L-glutamate:NAD+ oxidoreductase (deaminating) (EC 1.4.1.2, 1.4.1.3, 1.4.1.4), encoded by Snas_1927 or Snas_3806 or Snas_3807 or Snas_4950 or MetaCyc_GHHC_1946_MONOMER.
- 2-oxoglutarate + N(2)-acetyl-L-ornithine zwitterion <-> 2-acetamido-5-oxopentanoate + L-glutamate in the intracellular. N2-Acetyl-L-ornithine:2-oxoglutarate aminotransferase (EC 2.6.1.11), encoded by Snas_3065 or MetaCyc_GHHC_3091_MONOMER or MetaCyc_GHHC_1935_MONOMER.
- H(+) + N-acetyl-L-gamma-glutamyl phosphate(3-) + NADPH <-> 2-acetamido-5-oxopentanoate + NADP(+) + phosphate in the intracellular. N-acetyl-L-glutamate-5-semialdehyde:NADP+ 5-oxidoreductase (phosphrylating) (EC 1.2.1.38), encoded by Snas_3062 or MetaCyc_GHHC_3088_MONOMER.
- 2 H2O + (S)-1-pyrroline-5-carboxylate + NADP(+) <-> H(+) + NADPH + L-glutamate in the intracellular. (S)-1-pyrroline-5-carboxylate:NADP+ oxidoreductase (EC 1.5.1.12), encoded by Snas_1861 or MetaCyc_GHHC_1879_MONOMER.
- H2O + L-glutamine zwitterion <-> NH4(+) + L-glutamate in the intracellular. L-Glutamine amidohydrolase (EC 1.4.1.13, 1.4.7.1, 3.5.1.2, 3.5.1.38, 4.3.3.6, 6.3.5.4, 6.3.5.5), encoded by Snas_3965 or Snas_4822 or Snas_4896 or MetaCyc_GHHC_127_MONOMER or MetaCyc_GHHC_793_MONOMER or MetaCyc_GHHC_3179_MONOMER or MetaCyc_GHHC_3833_MONOMER or MetaCyc_GHHC_4271_MONOMER or MetaCyc_GHHC_2817_MONOMER or MetaCyc_GHHC_3075_MONOMER or MetaCyc_GHHC_3178_MONOMER or MetaCyc_GHHC_3834_MONOMER or MetaCyc_GHHC_3993_MONOMER.
- 2 H2O + (S)-1-pyrroline-5-carboxylate + NAD(+) <-> H(+) + NADH(2-) + L-glutamate in the intracellular. (S)-1-pyrroline-5-carboxylate:NAD+ oxidoreductase (EC 1.5.1.-, 1.5.1.12), encoded by Snas_1861.
- H(+) + CoA + N-acetyl-L-glutamate(2-) <-> acetyl-CoA(4-) + L-glutamate in the intracellular. acetyl-CoA:L-glutamate N-acetyltransferase (EC 2.1.4.1, 2.3.1.1), encoded by Snas_3063 or MetaCyc_GHHC_3089_MONOMER.
- L-ornithinium(1+) + N-acetyl-L-glutamate(2-) <-> N(2)-acetyl-L-ornithine zwitterion + L-glutamate in the intracellular. N2-Acetyl-L-ornithine:L-glutamate N-acetyltransferase (EC 2.3.1.35), encoded by Snas_3063 or Snas_3374 or MetaCyc_GHHC_3089_MONOMER.
- H2O + N(2)-acetyl-L-ornithine zwitterion <-> L-ornithinium(1+) + acetate in the intracellular. N2-Acetyl-L-ornithine amidohydrolase (EC 3.5.1.14, 3.5.1.16), encoded by Snas_3374 or Snas_3063 or MetaCyc_GHHC_1190_MONOMER.
- H(+) + L-citrulline zwitterion + phosphate <-> L-ornithinium(1+) + carbamoyl phosphate(2-) in the intracellular. Carbamoyl-phosphate:L-ornithine carbamoyltransferase (EC 2.1.3.3), encoded by Snas_3066 or MetaCyc_GHHC_3092_MONOMER.
- H2O + L-argininium(1+) <-> L-ornithinium(1+) + urea in the intracellular. L-Arginine amidinohydrolase (EC 3.5.3.1), encoded by Snas_1926 or Snas_5626 or MetaCyc_GHHC_1945_MONOMER or MetaCyc_GHHC_5668_MONOMER.
- L-ornithinium(1+) + 2-oxoglutarate <-> L-glutamic 5-semialdehyde zwitterion + L-glutamate in the intracellular. L-Ornithine:2-oxo-acid aminotransferase (EC 2.6.1.13), encoded by Snas_3316.
- H2O + L-glutamic 5-semialdehyde zwitterion + NAD(+) <-> 2 H(+) + NADH(2-) + L-glutamate in the intracellular. L-Glutamate 5-semialdehyde:NAD+ oxidoreductase (EC 1.5.1.12), encoded by Snas_1861.
- 2-oxoglutarate + 4-hydroxy-L-glutamate(1-) <-> L-glutamate + D-4-hydroxy-2-oxoglutarate in the intracellular. L-erythro-4-hydroxyglutamate:2-oxoglutarate aminotransferase (EC 2.6.1.1, 2.6.1.23), encoded by Snas_4950.
- pyruvate + glyoxylate <-> D-4-hydroxy-2-oxoglutarate in the intracellular. D-4-Hydroxy-2-oxoglutarate glyoxylate-lyase (EC 4.1.1.3, 4.1.2.14, 4.1.3.16), encoded by Snas_3886.
- 4-hydroxy-L-glutamate(1-) + oxaloacetate <-> D-4-hydroxy-2-oxoglutarate + D-aspartate(1-) in the intracellular. D-Aspartate:2-oxoglutarate aminotransferase (EC 2.6.1.21), encoded by Snas_4950.
- H2O + NADP(+) + L-glutamate <-> H(+) + NH4(+) + 2-oxoglutarate + NADPH in the intracellular. L-Glutamate:NADP+ oxidoreductase (deaminating) (EC 1.4.1.13, 1.4.1.2, 1.4.1.3, 1.4.1.4), encoded by Snas_1927 or Snas_3806 or Snas_3807 or Snas_4950 or MetaCyc_GHHC_3833_MONOMER or MetaCyc_GHHC_2817_MONOMER.
- H2O + 4-guanidiniumylbutanamide(1+) <-> 4-guanidinobutanoic acid zwitterion + NH4(+) in the intracellular. 4-Guanidinobutanamide amidohydrolase (EC 3.5.1.4), encoded by Snas_1500 or MetaCyc_GHHC_809_MONOMER or MetaCyc_GHHC_1515_MONOMER or MetaCyc_GHHC_1928_MONOMER or MetaCyc_GHHC_3300_MONOMER.
- urea + 4-aminobutanoate <-> 4-guanidinobutanoic acid zwitterion + H2O in the intracellular. 4-Guanidinobutanoate amidinohydrolase (EC 3.5.3.7), no gene assigned.
- H2O + agmatinium(2+) <-> N-carbamoylputrescinium(1+) + NH4(+) in the intracellular. Agmatine iminohydrolase (EC 3.5.3.12), encoded by Snas_2072 or MetaCyc_GHHC_2092_MONOMER.
- H(+) + NH4(+) + 4-acetamidobutanal + hydrogen peroxide <-> H(+) + N-acetylputrescinium + H2O + dioxygen in the intracellular. N-Acetylputrescine:oxygen oxidoreductase(deaminating)(flavin-containing) (EC 1.4.3.4), encoded by Snas_0821.
- H(+) + hydrogen peroxide + 1-pyrroline-2-carboxylate <-> dioxygen + D-proline zwitterion in the intracellular. D-Proline:oxygen oxidoreductase (EC 1.4.3.3), encoded by Snas_1168.
- H(+) + 4-hydroxy-1-pyrroline-2-carboxylate + hydrogen peroxide <-> cis-4-hydroxy-D-proline zwitterion + dioxygen in the intracellular. cis-4-Hydroxy-D-proline:oxygen oxidoreductase (deaminating) (EC 1.4.3.3), encoded by Snas_1168.
- 4 H2O + 2 L-citrulline zwitterion + 2 nitric oxide + 3 NADP(+) <-> H(+) + 4 dioxygen + 3 NADPH + 2 L-argininium(1+) in the intracellular. L-Arginine,NADPH:oxygen oxidoreductase (nitric-oxide-forming) (EC 1.14.13.165, 1.14.13.39), encoded by Snas_6447.
- L-argininium(1+) + fumarate(2-) <-> (N(omega)-L-arginino)succinate(1-) in the intracellular. 2-(Nomega-L-arginino)succinate arginine-lyase (fumarate-forming) (EC 4.3.2.1), encoded by Snas_2437 or Snas_3069 or MetaCyc_GHHC_3095_MONOMER.
- H(+) + diphosphate(3-) + AMP + (N(omega)-L-arginino)succinate(1-) <-> L-citrulline zwitterion + ATP + L-aspartate(1-) in the intracellular. L-Citrulline:L-aspartate ligase (AMP-forming) (EC 6.3.4.5), encoded by Snas_3068 or MetaCyc_GHHC_3094_MONOMER.
- H2O + L-argininium(1+) <-> NH4(+) + L-citrulline zwitterion in the intracellular. L-Arginine iminohydrolase (EC 3.5.3.15, 3.5.3.6), encoded by Snas_6447 or MetaCyc_GHHC_6500_MONOMER.
- H2O + N-acetyl-L-citrullinate <-> L-citrulline zwitterion + acetate in the intracellular. N-acetyl-L-citrulline amidohydrolase (EC 3.5.1.16, 3.5.1.-), encoded by Snas_3374.
- L-ornithinium(1+) <-> L-proline + NH4(+) in the intracellular. L-ornithine ammonia-lyase (cyclizing; L-proline-forming) (EC 4.3.1.12), encoded by Snas_6348.
- 3 H(+) + carbamoyl phosphate(2-) + 2 ADP + phosphate <-> CO(2) + NH4(+) + H2O + 2 ATP in the intracellular. Carbon-dioxide:ammonia ligase (ADP-forming,carbamate-phosphorylating) (EC 6.3.4.16), encoded by MetaCyc_GHHC_3179_MONOMER.
- H(+) + L-argininium(1+) <-> CO(2) + agmatinium(2+) in the intracellular. L-arginine carboxy-lyase (agmatine-forming) (EC 4.1.1.19), no gene assigned.
- H2O + agmatinium(2+) <-> urea + putrescine in the intracellular. Agmatine amidinohydrolase (EC 3.5.3.11), encoded by Snas_5725 or MetaCyc_GHHC_1945_MONOMER or MetaCyc_GHHC_5668_MONOMER or MetaCyc_GHHC_5768_MONOMER.
- H(+) + spermidine(3+) + 5'-S-methyl-5'-thioadenosine <-> putrescine + S-adenosylmethioninaminium in the intracellular. S-adenosylmethioninamine:putrescine 3-aminopropyltransferase (EC 2.5.1.16), encoded by Snas_0866 or MetaCyc_GHHC_877_MONOMER.
- H(+) + 5'-S-methyl-5'-thioadenosine + spermine(4+) <-> spermidine(3+) + S-adenosylmethioninaminium in the intracellular. S-adenosylmethioninamine:spermidine 3-aminopropyltransferase (EC 2.5.1.16, 2.5.1.22), encoded by Snas_0866 or MetaCyc_GHHC_877_MONOMER.
- H(+) + S-adenosyl-L-methionine <-> CO(2) + S-adenosylmethioninaminium in the intracellular. S-adenosyl-L-methionine carboxy-lyase [(5-deoxy-5-adenosyl)(3-aminopropyl)methylsulfonium-forming] (EC 4.1.1.50), encoded by MetaCyc_GHHC_1480_MONOMER.
- 2 H(+) + carbamoyl phosphate(2-) + ADP <-> CO(2) + NH4(+) + ATP in the intracellular. ATP:carbamate phosphotransferase (EC 2.7.2.2), no gene assigned.
- dioxygen + L-argininium(1+) <-> CO(2) + H2O + 4-guanidiniumylbutanamide(1+) in the intracellular. L-Arginine:oxygen 2-oxidoreductase (decarboxylating) (EC 1.13.12.1), no gene assigned.
- 3 H(+) + urea-1-carboxylate + H2O <-> 2 CO(2) + 2 NH4(+) in the intracellular. urea-1-carboxylate amidohydrolase (EC 3.5.1.54), encoded by MetaCyc_GHHC_6401_MONOMER.
- H2O + creatine zwitterion <-> urea + sarcosine in the intracellular. Creatine amidinohydrolase (EC 3.5.3.3), encoded by MetaCyc_GHHC_3522_MONOMER.
- H(+) + AH2 + (S)-1-pyrroline-5-carboxylate <-> L-proline + an oxidized electron acceptor in the intracellular. L-proline:(acceptor) oxidoreductase (EC 1.5.99.8), encoded by Snas_5760 or MetaCyc_GHHC_5803_MONOMER.
- D-proline zwitterion <-> L-proline in the intracellular. proline racemase (EC 5.1.1.4), encoded by Snas_4111 or MetaCyc_GHHC_4139_MONOMER.
- H(+) + H(+) + NADH(2-) + (S)-1-pyrroline-5-carboxylate <-> L-proline + NAD(+) in the intracellular. L-Proline:NAD+ 5-oxidoreductase (EC 1.5.1.2, 1.5.99.8), encoded by Snas_5760.
- 2 H2O + NAD(+) + 1-pyrroline-3-hydroxy-5-carboxylate <-> H(+) + NADH(2-) + 4-hydroxy-L-glutamate(1-) in the intracellular. L-1-Pyrroline-3-hydroxy-5-carboxylate:NAD+ oxidoreductase (EC 1.5.1.-, 1.5.1.12), encoded by Snas_1861 or MetaCyc_GHHC_1879_MONOMER.
- 2 H2O + NADP(+) + 1-pyrroline-3-hydroxy-5-carboxylate <-> H(+) + 4-hydroxy-L-glutamate(1-) + NADPH in the intracellular. L-1-Pyrroline-3-hydroxy-5-carboxylate:NADP+ oxidoreductase (EC 1.5.1.12), encoded by Snas_1861.
- H2O + L-4-hydroxyglutamate semialdehyde + NAD(+) <-> 2 H(+) + NADH(2-) + 4-hydroxy-L-glutamate(1-) in the intracellular. L-erythro-4-Hydroxyglutamate:NAD+ oxidoreductase (EC 1.5.1.12, 1.5.99.8), encoded by Snas_1861 or Snas_5760.
- H2O + 4-ammoniobutanal + NAD(+) <-> 2 H(+) + NADH(2-) + 4-aminobutanoate in the intracellular. 4-aminobutanal:NAD+ 1-oxidoreductase (EC 1.2.1.-, 1.2.1.19, 1.2.1.3), encoded by Snas_1782.
- H2O + 4-ammoniobutanal + NADP(+) <-> 2 H(+) + 4-aminobutanoate + NADPH in the intracellular. 4-Aminobutyraldehyde:NAD+ oxidoreductase (EC 1.2.1.3), encoded by Snas_1782.
- 2 H(+) + NADH(2-) + 4-acetamidobutanoate <-> 4-acetamidobutanal + H2O + NAD(+) in the intracellular. N4-Acetylaminobutanal:NAD+ oxidoreductase (EC 1.2.1.3), encoded by Snas_1782 or MetaCyc_GHHC_752_MONOMER or MetaCyc_GHHC_1619_MONOMER or MetaCyc_GHHC_1934_MONOMER or MetaCyc_GHHC_2351_MONOMER or MetaCyc_GHHC_4141_MONOMER or MetaCyc_GHHC_1799_MONOMER.
- 2 H(+) + NADH(2-) + N-(3-carboxylatopropanoyl)-L-glutamate(3-) <-> N-succinyl-L-glutamic 5-semialdehyde(2-) + H2O + NAD(+) in the intracellular. N-succinyl-L-glutamate 5-semialdehyde:NAD+ oxidoreductase (EC 1.2.1.71), encoded by MetaCyc_GHHC_752_MONOMER or MetaCyc_GHHC_1619_MONOMER or MetaCyc_GHHC_1934_MONOMER or MetaCyc_GHHC_2351_MONOMER or MetaCyc_GHHC_4141_MONOMER.
- 2 H(+) + (S)-1-pyrroline-5-carboxylate + NADPH <-> L-proline + NADP(+) in the intracellular. L-Proline:NADP+ 5-oxidoreductase (EC 1.5.1.2), encoded by Snas_5760 or MetaCyc_GHHC_3341_MONOMER.
- H(+) + H2O + (S)-1-pyrroline-5-carboxylate <-> L-glutamic 5-semialdehyde zwitterion in the intracellular. R03314, no gene assigned.
- ATP + N-acetyl-L-glutamate(2-) <-> N-acetyl-L-gamma-glutamyl phosphate(3-) + ADP in the intracellular. ATP:N-acetyl-L-glutamate 5-phosphotransferase (EC 2.7.2.8), encoded by Snas_3064 or MetaCyc_GHHC_3090_MONOMER.
- 2 H(+) + N-carbamoylsarcosinate + ADP + phosphate <-> N-methylhydantoin + 2 H2O + ATP in the intracellular. N-Methylimidazolidine-2,4-dione amidohydrolase (ATP-hydrolysing) (EC 3.5.2.14), encoded by Snas_5219 or Snas_5220.
- creatinine + H2O <-> creatine zwitterion in the intracellular. Creatinine amidohydrolase (EC 3.5.2.10), encoded by Snas_3320 or MetaCyc_GHHC_3346_MONOMER.

Genes: Snas_3068, MetaCyc_GHHC_3094_MONOMER, Snas_2437, Snas_3069, MetaCyc_GHHC_3095_MONOMER, Snas_1927, Snas_3806, Snas_3807, Snas_4950, MetaCyc_GHHC_1946_MONOMER, Snas_4822, Snas_4896, Snas_3965, MetaCyc_GHHC_4856_MONOMER, MetaCyc_GHHC_4930_MONOMER, MetaCyc_GHHC_127_MONOMER, MetaCyc_GHHC_793_MONOMER, MetaCyc_GHHC_3179_MONOMER, MetaCyc_GHHC_3833_MONOMER, MetaCyc_GHHC_4271_MONOMER, MetaCyc_GHHC_2817_MONOMER, MetaCyc_GHHC_3075_MONOMER, MetaCyc_GHHC_3178_MONOMER, MetaCyc_GHHC_3834_MONOMER, MetaCyc_GHHC_3993_MONOMER, Snas_1861, MetaCyc_GHHC_1879_MONOMER, Snas_0866, MetaCyc_GHHC_877_MONOMER, Snas_3066, MetaCyc_GHHC_3092_MONOMER, Snas_1926, Snas_5626, MetaCyc_GHHC_1945_MONOMER, MetaCyc_GHHC_5668_MONOMER, Snas_3063, MetaCyc_GHHC_3089_MONOMER, Snas_3064, MetaCyc_GHHC_3090_MONOMER, Snas_3062, MetaCyc_GHHC_3088_MONOMER, Snas_3065, MetaCyc_GHHC_3091_MONOMER, MetaCyc_GHHC_1935_MONOMER, Snas_3374, MetaCyc_GHHC_1190_MONOMER, Snas_3316, Snas_5760, MetaCyc_GHHC_5803_MONOMER, Snas_4111, MetaCyc_GHHC_4139_MONOMER, Snas_1168, Snas_3886, Snas_5219, Snas_5220, Snas_1500, MetaCyc_GHHC_809_MONOMER, MetaCyc_GHHC_1515_MONOMER, MetaCyc_GHHC_1928_MONOMER, MetaCyc_GHHC_3300_MONOMER, Snas_5725, MetaCyc_GHHC_5768_MONOMER, Snas_2072, MetaCyc_GHHC_2092_MONOMER, Snas_1782, Snas_0821, MetaCyc_GHHC_752_MONOMER, MetaCyc_GHHC_1619_MONOMER, MetaCyc_GHHC_1934_MONOMER, MetaCyc_GHHC_2351_MONOMER, MetaCyc_GHHC_4141_MONOMER, MetaCyc_GHHC_1799_MONOMER, Snas_6447, MetaCyc_GHHC_6500_MONOMER, Snas_6348, Snas_3320, MetaCyc_GHHC_3346_MONOMER, MetaCyc_GHHC_3341_MONOMER, MetaCyc_GHHC_1480_MONOMER, MetaCyc_GHHC_3522_MONOMER, MetaCyc_GHHC_6401_MONOMER